One subsystem of AGORA2 Enterococcus faecalis Merz151, a genome-scale metabolic model of Enterococcus faecalis Merz151, version 2.01: 4 reactions and 5 genes.

reaction | equation | compartment | EC | gene rule | PMID
Dimethylallyltranstransferase | Dimethylallyl diphosphate + Isopentenyl diphosphate -> Geranyl diphosphate + Diphosphate | cytosol | 2.5.1.1 | unknown genes and WOE_RS08915 and unknown gene | -
Geranyltranstransferase | Geranyl diphosphate + Isopentenyl diphosphate -> Farnesyl diphosphate + Diphosphate | cytosol | 2.5.1.10 | unknown genes and WOE_RS08915 and unknown gene | -
Farnesyltranstransferase | Farnesyl diphosphate + Isopentenyl diphosphate -> 2-trans,6-trans,10-trans-geranylgeranyl diphosphate(3-) + Diphosphate | cytosol | 2.5.1.29 | (WOE_RS18495 or WOE_RS13760) or WOE_RS18490 | -
Farnesyltranstransferase (Trans, Trans, Cis-Geranylgeranyl Diphosphate-Generating) | Farnesyl diphosphate + Isopentenyl diphosphate -> Diphosphate + trans,trans,cis-Geranylgeranyl diphosphate | cytosol | 2.5.1.- | WOE_RS15195 | -

Subsystem: Cholesterol metabolism